B_crossotus (behzadk/ParaGEM): Folate Metabolism
Organism: an organism or community that the file does not name
11 reactions and 8 genes.
The model file names no subsystems; reactions are grouped by the subsystem or pathway that their identifiers have in BiGG, VMH, KEGG or MetaCyc, so a group may be only a fragment of its pathway.

reaction | equation | compartment | EC | gene rule | PMID
Formate-tetrahydrofolate ligase | ATP + Formate + 5,6,7,8-Tetrahydrofolate -> 10-Formyltetrahydrofolate + ADP + Phosphate | cytosol | 6.3.4.3 | EFF69438_1 or EFF69440_1 | -
Methenyltetrahydrofolate cyclohydrolase | H2O + 5,10-Methenyltetrahydrofolate <-> 10-Formyltetrahydrofolate + H+ | cytosol | 3.5.4.9 | EFF69438_1 | -
Glycolaldehyde dehydrogenase | Glycolaldehyde + H2O + NAD+ -> Glycolate + 2 H+ + NADH | cytosol | 1.2.1.21 | - | -
2-amino-4-hydroxy-6-hydroxymethyldihydropteridine diphosphokinase | ATP + 2 Amino 4 hydroxy 6 hydroxymethyl 7 8 dihydropteridine -> AMP + H+ + 2 Amino 4 hydroxy 6 hydroxymethyl 7 8 dihydropteridine diphosphate C7H8N5O8P2 | cytosol | - | EFF69624_1 | -
Dihydropteroate synthase | 4-Aminobenzoate + 2 Amino 4 hydroxy 6 hydroxymethyl 7 8 dihydropteridine diphosphate C7H8N5O8P2 -> Dihydropteroate + Diphosphate | cytosol | 2.5.1.15 | EFF69625_1 | -
Methylenetetrahydrofolate dehydrogenase (NADP) | 5,10-Methylenetetrahydrofolate + NADP+ <-> 5,10-Methenyltetrahydrofolate + NADPH | cytosol | 1.5.1.5 | EFF69438_1 | -
Tetrahydrofolate aminomethyltransferase | H2O + 5,10-Methenyltetrahydrofolate -> 5-Formyltetrahydrofolate + H+ | cytosol | 2.1.2.10 | EFF68886_1 | -
5 formethyltetrahydrofolate cyclo ligase | 5-Formyltetrahydrofolate + ATP -> ADP + 5,10-Methenyltetrahydrofolate + Phosphate | cytosol | 6.3.3.2 | EFF68202_1 | -
5 10 methylenetetrahydrofolatereductase  NADPH | 2 H+ + 5,10-Methylenetetrahydrofolate + NADPH -> 5-Methyltetrahydrofolate + NADP+ | cytosol | 1.5.1.20 | EFF67703_1 | -
Dihydrofolate reductase | 7,8-Dihydrofolate + NADP+ <-> NADPH + Folate | cytosol | - | EFF68692_1 | -
Folate reductase | NADPH + Folate -> 7,8-Dihydrofolate + NADP+ | cytosol | 1.5.1.3 | EFF68692_1 | -